AGORA2 Enterococcus faecalis ATCC 29200: Aminosugar metabolism
Organism: Enterococcus faecalis ATCC 29200
13 reactions and 24 genes.

reaction | equation | compartment | EC | gene rule | PMID
ACGAMK: N-Acetylglucosamine Kinase | N-acetyl-D-glucosamine + ATP -> N-acetyl-D-glucosamine 6-phosphate(2-) + ADP + H+ | cytosol | 2.7.1.59 | - | -
ACGAMPM: Phosphoacetylglucosamine Mutase | N-acetyl-D-glucosamine 6-phosphate(2-) <-> N-Acetyl-D-glucosamine 1-phosphate | cytosol | 5.4.2.3 | WP_002356179.1 or UMK_RS05075 | -
UAGDP: UDP-N-Acetylglucosamine Diphosphorylase | N-Acetyl-D-glucosamine 1-phosphate + H+ + UTP -> Diphosphate + UDP-N-acetyl-alpha-D-glucosamine(2-) | cytosol | 2.7.7.23 | 525271.4.2464_5_4.peg | -
UAG2E: UDP-N-acetylglucosamine 2-epimerase | UDP-N-acetyl-alpha-D-glucosamine(2-) <-> UDP-N-acetyl-D-mannosamine | cytosol | 5.1.3.14 | - | -
UACMAMAT: beta-1,4-N-acetylmannosaminyltransferase | UDP-N-acetyl-D-mannosamine + Undecaprenyl diphospho N-acetyl-glucosamine <-> N-Acetyl-beta-D-mannosaminyl-1,4-N-acetyl-D- glucosaminyldiphosphoundecaprenol + H+ + UDP | cytosol | 2.4.1.187 | - | -
UAG4E: UDP-N-Acetylglucosamine 4-Epimerase | UDP-N-acetyl-alpha-D-glucosamine(2-) <-> UDP-N-acetyl-D-galactosamine(2-) | cytosol | 5.1.3.7 | UMK_RS07125 or UMK_RS09300 or UMK_RS13670 or UMK_RS15865 | -
UAGCVT_r: UDP-N-acetylglucosamine 1-carboxyvinyltransferase (EC 2.5.1.7) | Phosphoenolpyruvate + UDP-N-acetyl-alpha-D-glucosamine(2-) <-> phosphate + UDP-N-acetyl-3-O-(1-carboxyvinyl)-D-glucosamine | cytosol | 2.5.1.7 | UMK_RS09775 or UMK_RS15035 or WP_002356562.1 or WP_002357969.1 | -
AGDC: N-Acetylglucosamine-6-Phosphate Deacetylase | N-acetyl-D-glucosamine 6-phosphate(2-) + H2O -> Acetate + D-Glucosamine 6-phosphate | cytosol | 3.5.1.25 | WP_002386286.1 or UMK_RS17065 or WP_002357814.1 or UMK_RS10475 | -
G6PDA: Glucosamine-6-Phosphate Deaminase | D-Glucosamine 6-phosphate + H2O -> D-Fructose 6-phosphate + Ammonium | cytosol | 3.5.99.6 | (UMK_RS06265 or WP_002355352.1 or UMK_RS06190) or WP_002357547.1 | -
GF6PTA: Glutamine-Fructose-6-Phosphate Transaminase | D-Fructose 6-phosphate + L-glutamine -> D-Glucosamine 6-phosphate + L-glutamate | cytosol | 2.6.1.16 | 525271.4.58.peg | -
AMANAPEr: N-acetylmannosamine 6-phosphate epimerase | N-acetyl-D-mannosamine 6-phosphate(2-) <-> N-acetyl-D-glucosamine 6-phosphate(2-) | cytosol | 5.1.3.9 | WP_002368609.1 or UMK_RS06650 or WP_002363072.1 | -
AMANK: N-Acetyl-D-Mannosamine Kinase | N-acetyl-D-mannosamine + ATP -> N-acetyl-D-mannosamine 6-phosphate(2-) + ADP + H+ | cytosol | 2.7.1.60 | WP_002357159.1 | -
G4E: UDPglucosamine 4-epimerase | UDP-glucosamine <-> UDP-galactosamine | cytosol | - | UMK_RS07125 or UMK_RS09300 or UMK_RS13670 or UMK_RS15865 | -

Genes: WP_002356179.1, UMK_RS05075, WP_002386286.1, UMK_RS17065, WP_002357814.1, UMK_RS10475, WP_002368609.1, UMK_RS06650, WP_002363072.1, WP_002357159.1, UMK_RS07125, UMK_RS09300, UMK_RS13670, UMK_RS15865, UMK_RS06265, WP_002355352.1, UMK_RS06190, WP_002357547.1, 525271.4.58.peg, UMK_RS09775, UMK_RS15035, WP_002356562.1, WP_002357969.1, 525271.4.2464_5_4.peg